Organism: Saccharomyces cerevisiae S288C
Source: YMDB

Reactions of these enzymes among the pathway's metabolites:
1. PA(12:0/23:1(9Z)) + Hydrogen Ion + Cytidine triphosphate => Pyrophosphate + CDP-DG(12:0/23:1(9Z)); enzyme: Phosphatidate cytidylyltransferase (CDS1), Phosphatidate cytidylyltransferase, mitochondrial (TAM41)
2. CDP-DG(12:0/23:1(9Z)) + Glycerol 3-phosphate => PGP(12:0/23:1(9Z)) + Hydrogen Ion + Cytidine monophosphate; enzyme: CDP-diacylglycerol--glycerol-3-phosphate 3-phosphatidyltransferase (PGS1)
3. PGP(12:0/23:1(9Z)) + Water => Phosphate + PG(12:0/23:1(9Z)); enzyme: Phosphatidylglycerophosphatase GEP4, mitochondrial (GEP4)
4. PG(12:0/23:1(9Z)) + CDP-DG(12:0/23:1(11Z)) => Cytidine monophosphate + Hydrogen Ion + CL(12:0/23:1(9Z)/12:0/23:1(11Z)); enzyme: Cardiolipin synthase (CRD1)
5. CL(12:0/23:1(9Z)/12:0/23:1(11Z)) => 1-MLCL(0:0/16:0/16:0/16:0); enzyme: Cld1p (N1P9W4)
6. 2-MLCL(16:0/16:0/16:0/0:0) => CL(12:0/23:1(9Z)/12:0/23:1(11Z)); enzyme: Taz1p (N1NWI7)

Proteins:
Probable 1-acyl-sn-glycerol-3-phosphate acyltransferase (SLC1, YDL052C, P33333); Glycerol-3-phosphate O-acyltransferase 1 (GPT1, YBL011W, P32784); Glycerol-3-phosphate O-acyltransferase 2 (GPT2, YKR067W, P36148); Lysophospholipid acyltransferase (ALE1, YOR175C, Q08548); CDP-diacylglycerol--glycerol-3-phosphate 3-phosphatidyltransferase (PGS1, YCL004W, P25578); Phosphatidate cytidylyltransferase (CDS1, YBR029C, P38221); Cardiolipin synthase (CRD1, YDL142C, Q07560); Lipase 5 (TGL5, YOR081C, Q12043); Lipase 4 (TGL4, YKR089C, P36165); Phosphatidylglycerophosphatase GEP4, mitochondrial (GEP4, YHR100C, P38812); Taz1p (N1NWI7); Cld1p (N1P9W4); Mitochondrial distribution and morphology protein 35 (MDM35, YKL053C-A, O60200); Mitochondrial distribution and morphology protein 10 (MDM10, YAL010C, P18409); Maintenance of mitochondrial morphology protein 1 (MMM1, YLL006W, P41800); Mitochondrial distribution and morphology protein 34 (MDM34, YGL219C, P53083); Phosphatidate cytidylyltransferase, mitochondrial (TAM41, YGR046W, P53230); Protein UPS1, mitochondrial (UPS1, YLR193C, Q05776); Lysophosphatidic acid:oleoyl-CoA acyltransferase 1 (LOA1, YPR139C, Q06508); Mitochondrial distribution and morphology protein 12 (MDM12, YOL009C, Q92328)

Metabolites:
Coenzyme A; Glycerol 3-phosphate; Pyrophosphate; LPA(16:0/0:0); Cytidine triphosphate; Palmityl-CoA; Dihydroxyacetone phosphate; Cytidine monophosphate; NADPH; NADP; hexadec-2-enoyl-CoA; palmitoyl-CoA; hydron; water; phosphate; PA(16:0/16:1(9Z)); CL(12:0/23:1(9Z)/12:0/23:1(11Z)); 1-MLCL(0:0/16:0/16:0/16:0); 2-MLCL(16:0/16:0/16:0/0:0); CDP-DG(12:0/23:1(11Z)); CDP-DG(12:0/23:1(9Z)); PA(12:0/23:1(9Z)); PGP(12:0/23:1(9Z)); PG(12:0/23:1(9Z)); Glycerone phosphate

Pathway: Cardiolipin Biosynthesis CL(12:0/23:1(9Z)/12:0/23:1(11Z)) (PW008062)